Exchange and demand reactions in Lactobacillus crispatus ST1
Subsystem of Lactobacillus crispatus ST1 (Tjmoutinho/Lactobacillus), a genome-scale metabolic model of Lactobacillus crispatus ST1. It holds 91 reactions.

Boundary reactions, extracellular, both ways: H+; L-methionine R-oxide; Pb; Glycine; L-alanylglycine; ala-L-Thr-L; ala-L-glu-L; Salicin; Cd2+; GLUM; D-Fructose; Glycerol-3-phosphate; H2O; Cu2+; D-Mannitol; Cys-Gly; Maltose; Glycerol; Gly-Met; Phosphate; L-Methionine; Zn2+; ala-L-asp-L; Sucrose; Dulcose; Gly-Phe; D-Serine; L-Glutamate; GABA; L-Serine; D-Methionine; N-Acetyl-D-glucosamine; Gly-Cys; Ursin; XAN; Gly-Gln; Riboflavin; Amylotriose; Sorbitol; D-Alanine; Mg; L-Malate; Na+; D-Mannose; Gly-Tyr; fe3; Co2+; L-Methionine S-oxide; 2-Oxoglutarate; Hg2+; Ala-Leu; gly-asp-L; D-Glucose; TRHL; HYXN; gly-pro-L; Maltohexaose; Gly-Leu; O2; gly-glu-L; Ala-Gln; Uracil; L-Glutamine; met-L-ala-L; gly-asn-L; K+; Ala-His; Thiamin; CELB; CO2; L-Isoleucine; Ca2+; meso-2,6-Diaminopimelate; Mn2+; Guanosine; Spermidine; L-Valine; Folate; Cobinamide; Putrescine; Sulfate; L-Tryptophan; Heme; Cl-; ocdca; CoA; Menaquinone 7; L-Arginine; NADP; L-Lysine.

Boundary reactions, cytosol, both ways: Biomass.